Nucleotide Metabolism in an organism or community that the file does not name
Subsystem of SRR9274680.asm1 (Gibbons-Lab/2021_microbiome_course_data), a genome-scale metabolic model of an organism or community that the file does not name. It holds 15 reactions and 14 genes.
The model file names no subsystems; reactions are grouped by the subsystem or pathway that their identifiers have in BiGG, VMH, KEGG or MetaCyc, so a group may be only a fragment of its pathway.

1. Adenylate kinase (Inorganic triphosphate), EC 2.7.4.3
   AMP + Inorganic triphosphate ⇌ ADP + Diphosphate  (cytosol)
   Genes: k141_65_41

2. Adenylate kinase (Inorganic triphosphate)
   AMP + Inorganic triphosphate ⇌ ADP + Diphosphate  (cytosol)
   Genes: k141_65_41

3. ADPribose diphosphatase
   ADPribose + H2O → AMP + Alpha-D-Ribose 5-phosphate + 2 H+  (cytosol)
   Genes: k141_53_17

4. NCAIR synthetase and NCAIR mutase
   5-amino-1-(5-phospho-D-ribosyl)imidazole + ATP + Bicarbonate → 5-amino-1-(5-phospho-D-ribosyl)imidazole-4-carboxylate + ADP + H+ + Phosphate  (cytosol)
   Genes: k141_41_29 and k141_41_30

5. Aspartate carbamoyltransferase
   L-Aspartate + Carbamoyl phosphate → N-Carbamoyl-L-aspartate + H+ + Phosphate  (cytosol)
   Genes: k141_80_15

6. ATP pyridoxal 5'-phosphotransferase
   ATP + Pyridoxamine → ADP + Pyridoxamine 5'-phosphate + H+  (cytosol)
   Genes: k141_68_14

7. DTTP cytidine 5'-phosphotransferase
   Cytidine + DTTP ⇌ CMP + DTDP + H+  (cytosol)

8. NAD kinase dTTP
   DTTP + NAD+ ⇌ DTDP + NADP+ + H+  (cytosol)
   Genes: k141_85_37

9. CTP synthase  NH3, EC 6.3.4.2
   ATP + Ammonium + UTP → ADP + CTP + 2 H+ + Phosphate  (cytosol)
   Genes: k141_32_60

10. Dihydoorotic acid dehydrogenase NAD
   (S)-Dihydroorotate + NAD+ → H+ + NADH + Orotate  (cytosol)
   Genes: k141_80_19 and k141_80_20

11. Glutamyl-tRNA synthetase
   ATP + L-Glutamate + TRNA (Glu) → AMP + L-Glutamyl-tRNA(Glu) + Diphosphate  (cytosol)
   Genes: k141_64_16

12. 5-Methylcytosine aminohydrolase, EC 3.5.4.1
   5-Methylcytosine + H2O + H+ → Ammonium + Thymine  (cytosol)
   Genes: k141_18_74 or k141_49_6

13. Purine-nucleoside phosphorylase (Inosine)
   Inosine + Phosphate ⇌ Hypoxanthine + Alpha-D-Ribose 1-phosphate  (cytosol)

14. Purine-nucleoside phosphorylase (Xanthosine)
   Phosphate + Xanthosine ⇌ Alpha-D-Ribose 1-phosphate + Xanthine  (cytosol)

15. ITP cytidine 5'-phosphotransferase
   Cytidine + ITP → CMP + IDP + H+  (cytosol)
   Genes: k141_33_25

Genes: k141_65_41, k141_53_17, k141_41_29, k141_41_30, k141_80_15, k141_68_14, k141_32_60, k141_80_19, k141_80_20, k141_64_16, k141_18_74, k141_49_6, k141_85_37, k141_33_25